One subsystem of Ec_iAF1260 (abdoudesouki/ccFBApy), a genome-scale metabolic model of Escherichia coli str. K-12 substr. MG1655: 15 reactions and 19 genes.
The model file names no subsystems; reactions are grouped by the subsystem or pathway that their identifiers have in BiGG, VMH, KEGG or MetaCyc, so a group may be only a fragment of its pathway.

1. 4 2 Aminoethyl 1 2 benzenedioloxygen oxidoreductase deaminating flavin containing, EC 1.4.3.21, 1.4.3.4, 1.4.9.2
   H2O + Dopamine + O2 -> 3 4 Dihydroxyphenylacetaldehyde + Hydrogen peroxide + Ammonium  (periplasm)
   Genes: tynA [b1386]

2. allantoinase, EC 3.5.2.5
   H2O + Allantoin -> H + Allantoate  (cytosol)
   Genes: allB [b0512]

3. Carbamate kinase, EC 2.7.2.2
   ATP + CO2 + Ammonium <-> ADP + 2 H + Carbamoyl phosphate  (cytosol)
   Genes: ybcF [b0521] or yahI [b0323] or yqeA [b2874]

4. Cyanate aminohydrolase, EC 4.2.1.104
   3 H + Bicarbonate + Cyanate CNO -> 2 CO2 + Ammonium  (cytosol)
   Genes: cynS [b0340]

5. NADHflavorubredoxin oxidoreductase, EC 1.7.1.14
   H + Nicotinamide adenine dinucleotide reduced + 2 Nitric oxide NO -> H2O + NAD+ + Nitrous oxide  (cytosol)
   Genes: norV [b2710] and norW [b2711]

6. Nitrate reductase Ubiquinol 8
   Ubiquinol 8 [cytosol] + Nitrate [periplasm] -> H2O [periplasm] + Ubiquinone 8 [cytosol] + Nitrite [periplasm]
   Genes: napB [b2203] and napA [b2206] and napC [b2202] and napG [b2205] and napH [b2204]

7. nitrite Reductase Ubiquinole 8 periplasm
   2 H [periplasm] + 3 Ubiquinol 8 [cytosol] + Nitrite [periplasm] -> 2 H2O [periplasm] + Ammonium [periplasm] + 3 Ubiquinone 8 [cytosol]
   Genes: nrfA [b4070] and nrfB [b4071] and nrfC [b4072] and nrfD [b4073]

8. nitrite Reductase Menaquinole 8 periplasm
   2 H [periplasm] + 3 Menaquinol 8 [cytosol] + Nitrite [periplasm] -> 2 H2O [periplasm] + Ammonium [periplasm] + 3 Menaquinone 8 [cytosol]
   Genes: nrfA [b4070] and nrfB [b4071] and nrfC [b4072] and nrfD [b4073]

9. Nitrate reductase Menaquinol 8 periplasm, EC 1.7.99.4
   Menaquinol 8 [cytosol] + Nitrate [periplasm] -> H2O [periplasm] + Menaquinone 8 [cytosol] + Nitrite [periplasm]
   Genes: napB [b2203] and napA [b2206] and napC [b2202]

10. nitric oxide dioxygenase, EC 1.14.12.17
   Nicotinamide adenine dinucleotide reduced + 2 O2 + 2 Nitric oxide NO -> H + NAD+ + 2 Nitrate  (cytosol)
   Genes: hmp [b2552]

11. nitric oxide dioxygenase, EC 1.14.12.17
   Nicotinamide adenine dinucleotide phosphate reduced + 2 O2 + 2 Nitric oxide NO -> H + NADP+ + 2 Nitrate  (cytosol)
   Genes: hmp [b2552]

12. oxamate transcarbamoylase, EC 2.1.3.5
   Phosphate + Oxalureate -> Carbamoyl phosphate + Oxamate  (cytosol)

13. Phenethylamine oxidase, EC 1.4.3.21, 1.4.3.22, 1.4.3.4
   H2O + O2 + Phenethylamine -> Hydrogen peroxide + Ammonium + Phenylacetaldehyde  (periplasm)
   Genes: tynA [b1386]

14. Tyramineoxygen oxidoreductase deaminating flavin containing periplasm, EC 1.4.3.21, 1.4.3.22, 1.4.3.4
   H2O + O2 + Tyramine -> Hydrogen peroxide + Ammonium + 4 Hydroxyphenylacetaldehyde  (periplasm)
   Genes: tynA [b1386]

15. Ureidoglycolate hydrolase, EC 3.5.1.116, 3.5.3.19
   H2O + 2 H + Ureidoglycolate -> CO2 + 2 Ammonium + Glyoxylate  (cytosol)
   Genes: allA [b0505]

Subsystem: Nitrogen metabolism